Thiamine metabolism - Gordonia sp. SMJS1
KEGG pathway gos00730
Organism: Gordonia sp. SMJS1 (Prokaryotes > Bacteria > Actinomycetota > Gordonia)
Genes are placed on KEGG's reference pathway by orthology. The organism may not use every step.
Only part of this genome's gene assignments is listed here.
Class: Metabolism > Metabolism of cofactors and vitamins

Thiamine biosynthesis, archaea, AIR (+ NAD+) => TMP/TPP (module M00896, partly present):
(1) Glycine + NAD+ => ADP-5-ethyl-4-methylthiazole-2-carboxylate. Reaction R12026.
(2) ADP-5-ethyl-4-methylthiazole-2-carboxylate => 2-(2-Carboxy-4-methylthiazol-5-yl)ethyl phosphate. Reaction R10711.
(3) New starting compound: Aminoimidazole ribotide => 4-Amino-2-methyl-5-(phosphooxymethyl)pyrimidine. Aminoimidazole ribotide + S-Adenosyl-L-methionine <=> 4-Amino-2-methyl-5-(phosphooxymethyl)pyrimidine + 5'-Deoxyadenosine + L-Methionine + Formate + CO (R03472, EC 4.1.99.17). Catalysed by phosphomethylpyrimidine synthase: thiC (QAD21_02895).
(4) 4-Amino-2-methyl-5-(phosphooxymethyl)pyrimidine => 4-Amino-5-hydroxymethyl-2-methylpyrimidine diphosphate. ATP + 4-Amino-2-methyl-5-(phosphooxymethyl)pyrimidine <=> ADP + 4-Amino-5-hydroxymethyl-2-methylpyrimidine diphosphate (R04509, EC 2.7.4.7). Catalysed by hydroxymethylpyrimidine/phosphomethylpyrimidine kinase: thiD (QAD21_02890).
(5) 4-Amino-5-hydroxymethyl-2-methylpyrimidine diphosphate + 2-(2-Carboxy-4-methylthiazol-5-yl)ethyl phosphate => Thiamin monophosphate. 4-Amino-5-hydroxymethyl-2-methylpyrimidine diphosphate + 2-(2-Carboxy-4-methylthiazol-5-yl)ethyl phosphate <=> Thiamin monophosphate + Diphosphate + CO2 (R10712, EC 2.5.1.3). Catalysed by thiamine-phosphate pyrophosphorylase: thiE (QAD21_21590).
(6) Thiamin monophosphate => Thiamin diphosphate. Reaction R00617.

Thiamine salvage pathway, HMP/HET => TMP (module M00899, partly present):
(1) 5-(2-Hydroxyethyl)-4-methylthiazole => 4-Methyl-5-(2-phosphooxyethyl)thiazole. Reaction R04448.
(2) New starting compound: 4-Amino-5-hydroxymethyl-2-methylpyrimidine => 4-Amino-2-methyl-5-(phosphooxymethyl)pyrimidine. ATP + 4-Amino-5-hydroxymethyl-2-methylpyrimidine <=> ADP + 4-Amino-2-methyl-5-(phosphooxymethyl)pyrimidine (R03471, EC 2.7.1.49). Catalysed by hydroxymethylpyrimidine/phosphomethylpyrimidine kinase: thiD.
(3) 4-Amino-2-methyl-5-(phosphooxymethyl)pyrimidine => 4-Amino-5-hydroxymethyl-2-methylpyrimidine diphosphate. Reaction R04509 (thiD), as in step 4 of module M00896.
(4) 4-Amino-5-hydroxymethyl-2-methylpyrimidine diphosphate + 4-Methyl-5-(2-phosphooxyethyl)thiazole => Thiamin monophosphate. 4-Amino-5-hydroxymethyl-2-methylpyrimidine diphosphate + 4-Methyl-5-(2-phosphooxyethyl)thiazole <=> Diphosphate + Thiamin monophosphate (R03223, EC 2.5.1.3). Catalysed by thiamine-phosphate pyrophosphorylase: thiE.

Further reactions:
Glycine => Iminoglycine. Glycine + Oxygen <=> Iminoglycine + Hydrogen peroxide (R07463, EC 1.4.3.19). Catalysed by glycine oxidase: thiO (QAD21_21585).
Thiamin monophosphate => Thiamine. Thiamin monophosphate + H2O <=> Thiamine + Orthophosphate (R02135, EC 3.1.3.100). Catalysed by ribosome biogenesis GTPase / thiamine phosphate phosphatase: rsgA (QAD21_12625), rsgA (QAD21_17775).
Thiamin diphosphate => Thiamin monophosphate. Thiamin diphosphate + H2O <=> Thiamin monophosphate + Orthophosphate (R00615, EC 3.6.1.-). Catalysed by ribosome biogenesis GTPase / thiamine phosphate phosphatase: rsgA.
D-Glyceraldehyde 3-phosphate + Pyruvate => 1-Deoxy-D-xylulose 5-phosphate. Pyruvate + D-Glyceraldehyde 3-phosphate <=> 1-Deoxy-D-xylulose 5-phosphate + CO2 (R05636, EC 2.2.1.7). Catalysed by 1-deoxy-D-xylulose-5-phosphate synthase: dxs (QAD21_10850).
